AGORA2 Enterococcus faecium E1039: Purine catabolism
Organism: Enterococcus faecium E1039
17 reactions and 20 genes.

1. 5aizc decarboxylase, EC 4.1.1.21
   5-amino-1-(5-phospho-D-ribosyl)imidazole-4-carboxylate + H+ → 5-amino-1-(5-phospho-D-ribosyl)imidazole + CO2  (cytosol)
   Genes: (EFME1039_RS04745 and EFME1039_RS04740) or EFME1039_RS04745 or EFME1039_RS04740 or (WP_002319546.1 or WP_002319502.1)

2. 5-Hydroxyisourate amidohydrolase
   5-Hydroxyisourate + H2O ⇌ 5-Hydroxy-2-oxo-4-ureido-2,5-dihydro-1H-imidazole-5-carboxylate + H+  (cytosol)
   Genes: WP_002318756.1 or EFME1039_RS07680

3. Adenosine Deaminase, EC 3.5.4.4
   Adenosine + H2O + H+ → Inosine + Ammonium  (cytosol)
   Genes: E6A31_RS07725

4. Purine-Nucleoside Phosphorylase (Inosine), EC 2.4.2.1, 2.4.2.15
   Inosine + phosphate ⇌ Hypoxanthine + alpha-D-Ribose 1-phosphate  (cytosol)
   Genes: (EFME1039_RS12615 or EFME1039_RS12620) or (WP_002319340.1 or WP_002319339.1)

5. Purine-Nucleoside Phosphorylase (Deoxyinosine), EC 2.4.2.1, 2.4.2.4
   Deoxyinosine + phosphate ⇌ 2-Deoxy-D-ribose 1-phosphate + Hypoxanthine  (cytosol)
   Genes: (EFME1039_RS12620 or EFME1039_RS12615) or (WP_002319340.1 or WP_002319339.1)

6. Purine-Nucleoside Phosphorylase (Deoxyadenosine), EC 2.4.2.1
   2-deoxyadenosine + phosphate ⇌ 2-Deoxy-D-ribose 1-phosphate + Adenine  (cytosol)
   Genes: (EFME1039_RS12615 or EFME1039_RS12620) or (WP_002319340.1 or WP_002319339.1)

7. Purine-Nucleoside Phosphorylase (Deoxyguanosine), EC 2.4.2.1, 2.4.2.4
   Deoxyguanosine + phosphate ⇌ 2-Deoxy-D-ribose 1-phosphate + Guanine  (cytosol)
   Genes: (EFME1039_RS12615 or EFME1039_RS12620) or (WP_002319340.1 or WP_002319339.1)

8. Guanine Deaminase, EC 3.5.4.3
   Guanine + H2O + H+ → Ammonium + Xanthine  (cytosol)
   Genes: E6A31_RS07725

9. Xanthine hydrolysis
   H2O + Xanthine ⇌ 5-Ureido-4-imidazole carboxylate + H+  (cytosol)
   Genes: EFME1039_RS04330

10. 5-Ureido-4-imidazole carboxylate hydrolase
   5-Ureido-4-imidazole carboxylate + H2O + 2 H+ ⇌ 4-Amino-5-imidazolecarboxylic acid + CO2 + Ammonium  (cytosol)
   Genes: EFME1039_RS05835 or WP_050397506.1

11. xanthine phosphoribosyltransferase, EC 2.4.2.22, 2.4.2.8
   5-Phospho-alpha-D-ribose 1-diphosphate + Xanthine → Diphosphate + Xanthosine 5-phosphate  (cytosol)
   Genes: EFME1039_RS08640 or (WP_002306871.1 or EFME1039_RS04730)

12. Purine-Nucleoside Phosphorylase (Guanosine), EC 2.4.2.1, 2.4.2.15
   Guanosine + phosphate ⇌ Guanine + alpha-D-Ribose 1-phosphate  (cytosol)
   Genes: (EFME1039_RS12615 or EFME1039_RS12620) or (WP_002319340.1 or WP_002319339.1)

13. Purine nucleoside:orthophosphate ribosyltransferase
   Nebularine + phosphate ⇌ Purine + alpha-D-Ribose 1-phosphate  (cytosol)
   Genes: WP_002319340.1 or WP_002319339.1

14. Urate-3-ribonucleoside:orthophosphate D-ribosyltransferase
   phosphate + Urate-3-ribonucleoside ⇌ alpha-D-Ribose 1-phosphate + Urate  (cytosol)
   Genes: EFME1039_RS12575 or WP_002291105.1

15. adenosine hydrolase, EC 3.2.2.8
   Adenosine + H2O → Adenine + D-ribose  (cytosol)
   Genes: WP_002319249.1

16. N-Formiminoglycine hydroxylase
   N-Formimidoylglycine ⇌ 4-Imidazolone + H2O + H+  (cytosol)
   Genes: EFME1039_RS04330

17. Ureidoglycine aminohydrolase, EC 3.5.3.26
   H2O + Ureidoglycine ⇌ Ammonium + (-)-Ureidoglycolate  (cytosol)
   Genes: WP_050397506.1 or EFME1039_RS05835